One subsystem of 1262824.0 (lanl/friendlyNets), a genome-scale metabolic model of Clostridium sp. CAG:58: 5 reactions and 2 genes.
The model file names no subsystems; reactions are grouped by the subsystem or pathway that their identifiers have in BiGG, VMH, KEGG or MetaCyc, so a group may be only a fragment of its pathway.

reaction | equation | compartment | EC | gene rule | PMID
sn-Glycero-3-phosphocholine glycerophosphohydrolase | Glycerophosphocholine + H2O → Choline + H+ + Glycerol-3-phosphate | cytosol | 3.1.4.2, 3.1.4.46 | CDC50203.1 | -
sn-Glycerol-3-phosphate:NADP+ 2-oxidoreductase | NADP + Glycerol-3-phosphate ⇌ Glycerone-phosphate + NADPH + H+ | cytosol | 1.1.1.94 | CDC48951.1 | -
sn-Glycerol-3-phosphate:NAD+ 2-oxidoreductase | NAD + Glycerol-3-phosphate ⇌ NADH + H+ + Glycerone-phosphate | cytosol | 1.1.1.8, 1.1.1.94 | CDC48951.1 | -
CDPglycerol phosphoglycerohydrolase | CMP + 2 H+ + Glycerol-3-phosphate → H2O + CDPglycerol | cytosol | 3.6.1.16 | - | -
sn-Glycero-3-phosphoethanolamine glycerophosphohydrolase | H2O + Glycerophosphoethanolamine → Aminoethanol + H+ + Glycerol-3-phosphate | cytosol | 3.1.4.2, 3.1.4.46 | CDC50203.1 | -

Subsystem: Glycerophospholipid metabolism